# Biosynthesis of secondary metabolites - Acetobacter vaccinii (part 2 of 2)
KEGG pathway acek01110
Organism: Acetobacter vaccinii (Prokaryotes > Bacteria > Alphaproteobacteria > Acetobacter)
Genes are placed on KEGG's reference pathway by orthology. The organism may not use every step.
Only part of this genome's gene assignments is listed here.

[Further reactions]
* 3-Demethylubiquinol <=> Ubiquinol. S-Adenosyl-L-methionine + 3-Demethylubiquinol <=> S-Adenosyl-L-homocysteine + Ubiquinol (R12657, EC 2.1.1.64). Catalysed by 2-polyprenyl-6-hydroxyphenyl methylase / 3-demethylubiquinone-9 3-methyltransferase: ubiG.
* D-Mannose 6-phosphate <=> D-Mannose 1-phosphate (R01818, EC 5.4.2.8). Catalysed by phosphomannomutase: FLP30_12250.
* Anthraniloyl-CoA <=> 2-Methylquinolin-4-ol. Anthraniloyl-CoA + 2 Malonyl-CoA <=> 2-Methylquinolin-4-ol + 3 CO2 + 3 CoA (R12049, EC 2.3.1.-). Catalysed by acyl carrier protein: FLP30_11975.
* Indoleglycerol phosphate <=> Indole. Indoleglycerol phosphate <=> Indole + D-Glyceraldehyde 3-phosphate (R02340, EC 4.2.1.20). Catalysed by tryptophan synthase alpha chain: FLP30_02355; tryptophan synthase beta chain: trpB.
* L-Aspartate <=> 4-Phospho-L-aspartate. ATP + L-Aspartate <=> ADP + 4-Phospho-L-aspartate (R00480, EC 2.7.2.4). Catalysed by aspartate kinase: FLP30_12215.
* meso-2,6-Diaminoheptanedioate <=> L-Lysine. meso-2,6-Diaminoheptanedioate <=> L-Lysine + CO2 (R00451, EC 4.1.1.20). Catalysed by diaminopimelate decarboxylase: lysA (FLP30_01050).
* Acetyl-CoA + Oxaloacetate <=> Citrate. Citrate + CoA <=> Acetyl-CoA + H2O + Oxaloacetate (R00351, EC 2.3.3.1, 2.3.3.5). Catalysed by citrate synthase: FLP30_12485; 2-methylcitrate synthase: prpC (FLP30_07390).
* Citrate <=> cis-Aconitate. Citrate <=> cis-Aconitate + H2O (R01325, EC 4.2.1.3). Catalysed by aconitate hydratase 2 / 2-methylisocitrate dehydratase: FLP30_11125; aconitate hydratase A / 2-methylisocitrate dehydratase: acnA (FLP30_05440).
* cis-Aconitate <=> Isocitrate. Isocitrate <=> cis-Aconitate + H2O (R01900, EC 4.2.1.3). Catalysed by aconitate hydratase 2 / 2-methylisocitrate dehydratase: FLP30_11125; aconitate hydratase A / 2-methylisocitrate dehydratase: acnA.
* 3-Methyl-2-oxobutanoic acid <=> 2-Dehydropantoate. 5,10-Methylenetetrahydrofolate + 3-Methyl-2-oxobutanoic acid + H2O <=> Tetrahydrofolate + 2-Dehydropantoate (R01226, EC 2.1.2.11). Catalysed by 3-methyl-2-oxobutanoate hydroxymethyltransferase: panB (FLP30_01085).
* L-Aspartate <=> beta-Alanine. L-Aspartate <=> beta-Alanine + CO2 (R00489, EC 4.1.1.15). Catalysed by glutamate decarboxylase: FLP30_01645.
* (R)-Pantoate + beta-Alanine <=> Pantothenate. ATP + (R)-Pantoate + beta-Alanine <=> AMP + Diphosphate + Pantothenate (R02473, EC 6.3.2.1). Catalysed by pantoate--beta-alanine ligase: FLP30_08145.
* L-Aspartate 4-semialdehyde <=> L-Homoserine. L-Homoserine + NAD+ <=> L-Aspartate 4-semialdehyde + NADH + H+ (R01773, EC 1.1.1.3). Catalysed by homoserine dehydrogenase: FLP30_06060.
* L-Aspartate 4-semialdehyde <=> L-Homoserine. L-Homoserine + NADP+ <=> L-Aspartate 4-semialdehyde + NADPH + H+ (R01775, EC 1.1.1.3). Catalysed by homoserine dehydrogenase: FLP30_06060.
* Phenylpyruvate <=> L-Phenylalanine. L-Phenylalanine + 2-Oxoglutarate <=> Phenylpyruvate + L-Glutamate (R00694, EC 2.6.1.1, 2.6.1.9). Catalysed by aspartate aminotransferase: FLP30_08120, FLP30_08125; histidinol-phosphate aminotransferase: FLP30_07675.
* L-Arogenate <=> L-Tyrosine. L-Arogenate + NAD+ <=> L-Tyrosine + CO2 + NADH + H+ (R00732, EC 1.3.1.43). Catalysed by cyclohexadieny/prephenate dehydrogenase: FLP30_07035.
* L-Glutamate + L-Cysteine => gamma-L-Glutamyl-L-cysteine. ATP + L-Glutamate + L-Cysteine <=> ADP + Orthophosphate + gamma-L-Glutamyl-L-cysteine (R00894, EC 6.3.2.2). Catalysed by glutamate---cysteine ligase: FLP30_09975.
* trans,trans-Farnesyl diphosphate <=> di-trans,poly-cis-Undecaprenyl diphosphate. trans,trans-Farnesyl diphosphate + 8 Isopentenyl diphosphate <=> di-trans,poly-cis-Undecaprenyl diphosphate + 8 Diphosphate (R06447, EC 2.5.1.31). Catalysed by undecaprenyl diphosphate synthase: uppS (FLP30_01850).
* Acetyl-CoA <=> Malonyl-CoA. ATP + Acetyl-CoA + HCO3- <=> ADP + Orthophosphate + Malonyl-CoA (R00742, EC 6.4.1.2). Catalysed by acetyl-CoA carboxylase, biotin carboxylase subunit: accC (FLP30_05395); acetyl-CoA carboxylase carboxyl transferase subunit beta: FLP30_04835; acetyl-CoA carboxylase biotin carboxyl carrier protein: accB (FLP30_05400).
* Acetate <=> Acetyl-CoA. ATP + Acetate + CoA <=> AMP + Diphosphate + Acetyl-CoA (R00235, EC 6.2.1.1). Catalysed by acetyl-CoA synthetase: acs (FLP30_01565), acs (FLP30_07400).
* Malonyl-CoA <=> Dodecanoyl-[acyl-carrier protein]. Malonyl-CoA + Acetyl-CoA <=> Dodecanoyl-[acyl-carrier protein] (R11671). Catalysed by 3-oxoacyl-[acyl-carrier protein] reductase: FLP30_10895; enoyl-[acyl-carrier protein] reductase I: fabI (FLP30_12095).
* L-Aspartate <=> Oxaloacetate. L-Aspartate + 2-Oxoglutarate <=> Oxaloacetate + L-Glutamate (R00355, EC 2.6.1.1). Catalysed by aspartate aminotransferase: FLP30_08120, FLP30_08125.
* Pyruvate <=> Acetyl-CoA. Pyruvate + CoA + NAD+ <=> Acetyl-CoA + CO2 + NADH + H+ (R00209, EC 1.2.1.104). Catalysed by pyruvate dehydrogenase E1 component subunit alpha: pdhA (FLP30_11775); pyruvate dehydrogenase E1 component subunit beta: FLP30_11780; pyruvate dehydrogenase E2 component (dihydrolipoyllysine-residue acetyltransferase): FLP30_04115.
* L-Tyrosine <=> 3-(4-Hydroxyphenyl)pyruvate. L-Tyrosine + 2-Oxoglutarate <=> 3-(4-Hydroxyphenyl)pyruvate + L-Glutamate (R00734, EC 2.6.1.1, 2.6.1.9). Catalysed by aspartate aminotransferase: FLP30_08120, FLP30_08125; histidinol-phosphate aminotransferase: FLP30_07675.
* Dimethylallyl diphosphate <=> tRNA containing 6-isopentenyladenosine. Dimethylallyl diphosphate + tRNA adenine <=> Diphosphate + tRNA containing 6-isopentenyladenosine (R01122, EC 2.5.1.75). Catalysed by tRNA dimethylallyltransferase: miaA (FLP30_08255).
* Dimethylallyl diphosphate <=> 1-Hydroxy-2-methyl-2-butenyl 4-diphosphate. Dimethylallyl diphosphate + 2 Oxidized ferredoxin + H2O <=> 1-Hydroxy-2-methyl-2-butenyl 4-diphosphate + 2 Reduced ferredoxin + 2 H+ (R08210, EC 1.17.7.4). Catalysed by 4-hydroxy-3-methylbut-2-en-1-yl diphosphate reductase: ispH.
* Diacetyl <=> (S)-Acetoin. Diacetyl + NADH + H+ <=> (S)-Acetoin + NAD+ (R09078, EC 1.1.1.304). Catalysed by meso-butanediol dehydrogenase / (S,S)-butanediol dehydrogenase / diacetyl reductase: FLP30_04110.
* 2-Oxoglutarate <=> Succinyl-CoA. 2-Oxoglutarate + CoA + NAD+ <=> Succinyl-CoA + CO2 + NADH + H+ (R08549, EC 1.2.1.105). Catalysed by 2-oxoglutarate dehydrogenase E2 component (dihydrolipoamide succinyltransferase): odhB (FLP30_01310).
* L-Glutamate <=> 2-Oxoglutarate. 2 L-Glutamate + NADP+ <=> L-Glutamine + 2-Oxoglutarate + NADPH + H+ (R00114, EC 1.4.1.13). Catalysed by glutamate synthase (NADPH) large chain: gltB (FLP30_07980); glutamate synthase (NADPH) small chain: FLP30_07975.
* L-Glutamate <=> N-Acetyl-L-glutamate. Acetyl-CoA + L-Glutamate <=> CoA + N-Acetyl-L-glutamate (R00259, EC 2.3.1.1). Catalysed by glutamate N-acetyltransferase / amino-acid N-acetyltransferase: argJ (FLP30_04715).
* N-Acetyl-L-glutamate <=> N-Acetyl-L-glutamate 5-phosphate. ATP + N-Acetyl-L-glutamate <=> ADP + N-Acetyl-L-glutamate 5-phosphate (R02649, EC 2.7.2.8). Catalysed by acetylglutamate kinase: argB (FLP30_01770).
* Heme O <=> Heme A. Heme O + H2O + 2 Acceptor <=> Heme A + 2 Reduced acceptor (R07412, EC 1.17.99.9). Catalysed by heme a synthase: FLP30_03880.
* 3-Phospho-D-glycerate <=> 3-Phospho-D-glyceroyl phosphate. ATP + 3-Phospho-D-glycerate <=> ADP + 3-Phospho-D-glyceroyl phosphate (R01512, EC 2.7.2.3). Catalysed by phosphoglycerate kinase: FLP30_05825.
* 3-Phospho-D-glycerate <=> 3-Phosphonooxypyruvate. 3-Phospho-D-glycerate + NAD+ <=> 3-Phosphonooxypyruvate + NADH + H+ (R01513, EC 1.1.1.95). Catalysed by D-3-phosphoglycerate dehydrogenase / 2-oxoglutarate reductase: serA (FLP30_11905).
* L-Serine <=> Pyruvate. L-Serine <=> Pyruvate + Ammonia (R00220, EC 4.3.1.19). Catalysed by threonine dehydratase: FLP30_00230.
* L-Serine <=> O-Phospho-L-serine. O-Phospho-L-serine + H2O <=> L-Serine + Orthophosphate (R00582, EC 3.1.3.3). Catalysed by phosphoserine phosphatase: serB (FLP30_08250).
* L-Cystathionine <=> L-Homocysteine. L-Cystathionine + H2O <=> L-Homocysteine + Ammonia + Pyruvate (R01286, EC 4.4.1.13). Catalysed by cysteine-S-conjugate beta-lyase: metC (FLP30_11895).
* L-Homocysteine <=> L-Methionine. 5-Methyltetrahydrofolate + L-Homocysteine <=> Tetrahydrofolate + L-Methionine (R00946, EC 2.1.1.13). Catalysed by 5-methyltetrahydrofolate--homocysteine methyltransferase: metH (FLP30_05775).
* 2-(2'-Methylthio)ethylmalic acid <=> 3-(2'-Methylthio)ethylmalic acid (R08620, EC 4.2.1.170). Catalysed by 3-isopropylmalate/(R)-2-methylmalate dehydratase large subunit: leuC.
* D-Glycerate <=> 2-Phospho-D-glycerate. D-Glycerate + ATP <=> 2-Phospho-D-glycerate + ADP (R08572, EC 2.7.1.165). Catalysed by glycerate 2-kinase: FLP30_09310.
* 2-Phospho-D-glycerate <=> Phosphoenolpyruvate. 2-Phospho-D-glycerate <=> Phosphoenolpyruvate + H2O (R00658, EC 4.2.1.11). Catalysed by enolase 1/2/3: FLP30_12350.
* Ammonia <=> Carbamoyl phosphate. ATP + Ammonia + HCO3- <=> ADP + Carbamoyl phosphate + H2O (R00150, EC 2.7.2.2). Catalysed by carbamate kinase: arcC (FLP30_09750).
* Ammonia <=> L-Glutamine. L-Glutamine + H2O <=> L-Glutamate + Ammonia (R00256, EC 3.5.1.2, 6.3.5.5). Catalysed by glutaminase: glsA (FLP30_08715); carbamoyl-phosphate synthase large subunit: carB; carbamoyl-phosphate synthase small subunit: carA; phosphoribosylformylglycinamidine synthase subunit PurQ / glutaminase: purQ (FLP30_11845).
* L-Proline <=> (S)-1-Pyrroline-5-carboxylate. L-Proline + Quinone <=> (S)-1-Pyrroline-5-carboxylate + Hydroquinone (R01253, EC 1.5.5.2). Catalysed by RHH-type transcriptional regulator, proline utilization regulon repressor / proline dehydrogenase / delta 1-pyrroline-5-carboxylate dehydrogenase: putA (FLP30_09290).
* Phosphatidate <=> 1-Acyl-sn-glycerol 3-phosphate. Phosphatidate + CoA <=> 1-Acyl-sn-glycerol 3-phosphate + Acyl-CoA (R02241, EC 2.3.1.51). Catalysed by 1-acyl-sn-glycerol-3-phosphate acyltransferase: FLP30_01280.
* N-Acetyl-L-glutamate 5-semialdehyde <=> N-Acetyl-L-glutamate 5-phosphate. N-Acetyl-L-glutamate 5-semialdehyde + Orthophosphate + NADP+ <=> N-Acetyl-L-glutamate 5-phosphate + NADPH + H+ (R03443, EC 1.2.1.38). Catalysed by N-acetyl-gamma-glutamyl-phosphate reductase: argC (FLP30_02285).
* S-Adenosylmethioninamine + Putrescine <=> Spermidine. S-Adenosylmethioninamine + Putrescine <=> 5'-Methylthioadenosine + Spermidine (R01920, EC 2.5.1.16). Catalysed by spermidine synthase: speE (FLP30_05020).
* sn-Glycerol 3-phosphate <=> 1-Acyl-sn-glycerol 3-phosphate. Acyl phosphate + sn-Glycerol 3-phosphate <=> 1-Acyl-sn-glycerol 3-phosphate + Orthophosphate (R12241, EC 2.3.1.275). Catalysed by acyl phosphate:glycerol-3-phosphate acyltransferase: plsY (FLP30_01350).
* D-Fructose 1,6-bisphosphate <=> Glycerone phosphate + D-Glyceraldehyde 3-phosphate (R01068, EC 4.1.2.13). Catalysed by fructose-bisphosphate aldolase, class I: FLP30_02545.
* D-Glyceraldehyde 3-phosphate <=> 3-Phospho-D-glyceroyl phosphate. D-Glyceraldehyde 3-phosphate + Orthophosphate + NAD+ <=> 3-Phospho-D-glyceroyl phosphate + NADH + H+ (R01061, EC 1.2.1.12). Catalysed by glyceraldehyde 3-phosphate dehydrogenase (phosphorylating): gap (FLP30_05830).
* D-Ribose 5-phosphate <=> D-Ribulose 5-phosphate (R01056, EC 5.3.1.6). Catalysed by ribose 5-phosphate isomerase A: rpiA (FLP30_06445).
* D-Fructose 6-phosphate <=> D-Fructose 1,6-bisphosphate. D-Fructose 1,6-bisphosphate + H2O <=> D-Fructose 6-phosphate + Orthophosphate (R00762, EC 3.1.3.11). Catalysed by fructose-1,6-bisphosphatase II / sedoheptulose-1,7-bisphosphatase: glpX (FLP30_06055).
* 2-Oxoadipate <=> Glutaryl-CoA. 2-Oxoadipate + CoA + NAD+ <=> Glutaryl-CoA + CO2 + NADH + H+ (R01933, EC 1.2.1.-). Catalysed by 2-oxoglutarate dehydrogenase E2 component (dihydrolipoamide succinyltransferase): odhB.
* Indole <=> L-Tryptophan. L-Serine + Indole <=> L-Tryptophan + H2O (R00674, EC 4.2.1.20). Catalysed by tryptophan synthase alpha chain: FLP30_02355; tryptophan synthase beta chain: trpB.
* S-Adenosyl-L-methionine <=> S-Adenosylmethioninamine. S-Adenosyl-L-methionine + H+ <=> S-Adenosylmethioninamine + CO2 (R00178, EC 4.1.1.50). Catalysed by S-adenosylmethionine decarboxylase: speD (FLP30_05025).
* Urea <=> Urea-1-carboxylate. ATP + Urea + HCO3- <=> ADP + Orthophosphate + Urea-1-carboxylate (R00774, EC 6.3.4.6). Catalysed by urea/guanidine carboxylase: uca (FLP30_07715).
* Urea-1-carboxylate <=> CO2. Urea-1-carboxylate + H2O <=> 2 CO2 + 2 Ammonia (R00005, EC 3.5.1.54). Catalysed by allophanate hydrolase: atzF (FLP30_07720).
* Prephenate <=> 3-(4-Hydroxyphenyl)pyruvate. Prephenate + NAD+ <=> 3-(4-Hydroxyphenyl)pyruvate + CO2 + NADH + H+ (R01728, EC 1.3.1.12). Catalysed by cyclohexadieny/prephenate dehydrogenase: FLP30_07035.
* (S)-Malate <=> Fumarate. (S)-Malate <=> Fumarate + H2O (R01082, EC 4.2.1.2). Catalysed by fumarate hydratase, class II: fumC (FLP30_12635).
* beta-D-Glucose 6-phosphate <=> D-Glucono-1,5-lactone 6-phosphate. beta-D-Glucose 6-phosphate + NADP+ <=> D-Glucono-1,5-lactone 6-phosphate + NADPH + H+ (R02736, EC 1.1.1.363, 1.1.1.49). Catalysed by glucose-6-phosphate 1-dehydrogenase: zwf (FLP30_08470).
* D-Glucono-1,5-lactone 6-phosphate <=> 6-Phospho-D-gluconate. D-Glucono-1,5-lactone 6-phosphate + H2O <=> 6-Phospho-D-gluconate (R02035, EC 3.1.1.31). Catalysed by 6-phosphogluconolactonase: pgl (FLP30_06450).
* 6-Phospho-D-gluconate <=> D-Ribulose 5-phosphate. 6-Phospho-D-gluconate + NADP+ <=> D-Ribulose 5-phosphate + CO2 + NADPH + H+ (R01528, EC 1.1.1.44). Catalysed by 6-phosphogluconate dehydrogenase: gnd (FLP30_06455).
* 6-Phospho-D-gluconate <=> D-Ribulose 5-phosphate. 6-Phospho-D-gluconate + NAD+ <=> D-Ribulose 5-phosphate + CO2 + NADH + H+ (R10221, EC 1.1.1.343). Catalysed by 6-phosphogluconate dehydrogenase: gnd.
* beta-D-Glucose 6-phosphate <=> D-Glucono-1,5-lactone 6-phosphate. beta-D-Glucose 6-phosphate + NAD+ <=> D-Glucono-1,5-lactone 6-phosphate + NADH + H+ (R10907, EC 1.1.1.363). Catalysed by glucose-6-phosphate 1-dehydrogenase: zwf.
* 1D-myo-Inositol 3-phosphate <=> myo-Inositol. 1D-myo-Inositol 3-phosphate + H2O <=> myo-Inositol + Orthophosphate (R01187, EC 3.1.3.25). Catalysed by myo-inositol-1(or 4)-monophosphatase: FLP30_09500.
* L-Homoserine <=> O-Succinyl-L-homoserine. Succinyl-CoA + L-Homoserine <=> CoA + O-Succinyl-L-homoserine (R01777, EC 2.3.1.46). Catalysed by homoserine O-acetyltransferase/O-succinyltransferase: FLP30_01925.
* Succinate <=> Fumarate. Quinone + Succinate <=> Hydroquinone + Fumarate (R02164, EC 1.3.5.1). Catalysed by succinate dehydrogenase flavoprotein subunit: FLP30_03020; succinate dehydrogenase iron-sulfur subunit: FLP30_03015; succinate dehydrogenase cytochrome b subunit: sdhC (FLP30_03030); succinate dehydrogenase membrane anchor subunit: sdhD (FLP30_03025).
* Succinate <=> Succinyl-CoA. Succinyl-CoA + Acetate <=> Acetyl-CoA + Succinate (R10343, EC 2.8.3.18). Catalysed by succinyl-CoA:acetate CoA-transferase: FLP30_09595, FLP30_12465.
* L-Threonine <=> 2-Oxobutanoate. L-Threonine <=> 2-Oxobutanoate + Ammonia (R00996, EC 4.3.1.19). Catalysed by threonine dehydratase: FLP30_00230.
* IMP <=> 1-(5'-Phosphoribosyl)-5-formamido-4-imidazolecarboxamide. IMP + H2O <=> 1-(5'-Phosphoribosyl)-5-formamido-4-imidazolecarboxamide (R01127, EC 3.5.4.10). Catalysed by phosphoribosylaminoimidazolecarboxamide formyltransferase / IMP cyclohydrolase: purH (FLP30_02425).
* IMP <=> Xanthosine 5'-phosphate. IMP + NAD+ + H2O <=> Xanthosine 5'-phosphate + NADH + H+ (R01130, EC 1.1.1.205). Catalysed by IMP dehydrogenase: guaB (FLP30_08670).
* Sulfate <=> Adenylyl sulfate. ATP + Sulfate <=> Diphosphate + Adenylyl sulfate (R00529, EC 2.7.7.4). Catalysed by bifunctional enzyme CysN/CysC: cysC (FLP30_12045); sulfate adenylyltransferase subunit 2: FLP30_12050.
* L-Asparagine <=> L-Aspartate. ATP + L-Aspartate + L-Glutamine + H2O <=> AMP + Diphosphate + L-Asparagine + L-Glutamate (R00578, EC 6.3.5.4). Catalysed by asparagine synthase (glutamine-hydrolysing): asnB (FLP30_09935).
* N-Acetylornithine <=> L-Ornithine. N-Acetylornithine + H2O <=> Acetate + L-Ornithine (R00669, EC 3.5.1.16). Catalysed by acetylornithine deacetylase: argE (FLP30_04425).
* Ethanol <=> Acetaldehyde. Ethanol + NAD+ <=> Acetaldehyde + NADH + H+ (R00754, EC 1.1.1.1). Catalysed by S-(hydroxymethyl)glutathione dehydrogenase / alcohol dehydrogenase: FLP30_11395; alcohol dehydrogenase, propanol-preferring: FLP30_01070.
* 5-Phosphoribosylamine <=> 5-Phospho-alpha-D-ribose 1-diphosphate. 5-Phosphoribosylamine + Diphosphate + L-Glutamate <=> L-Glutamine + 5-Phospho-alpha-D-ribose 1-diphosphate + H2O (R01072, EC 2.4.2.14). Catalysed by amidophosphoribosyltransferase: FLP30_05760.
* (R,R)-Butane-2,3-diol <=> (R)-Acetoin. (R,R)-Butane-2,3-diol + NAD+ <=> (R)-Acetoin + NADH + H+ (R02946, EC 1.1.1.4). Catalysed by meso-butanediol dehydrogenase / (S,S)-butanediol dehydrogenase / diacetyl reductase: FLP30_04110.
* (S,S)-Butane-2,3-diol <=> (S)-Acetoin. (S,S)-Butane-2,3-diol + NAD+ <=> (S)-Acetoin + NADH + H+ (R03707, EC 1.1.1.76). Catalysed by meso-butanediol dehydrogenase / (S,S)-butanediol dehydrogenase / diacetyl reductase: FLP30_04110.
* 5-Phosphoribosylamine <=> 5'-Phosphoribosylglycinamide. ATP + 5-Phosphoribosylamine + Glycine <=> ADP + Orthophosphate + 5'-Phosphoribosylglycinamide (R04144, EC 6.3.4.13). Catalysed by phosphoribosylamine---glycine ligase: purD (FLP30_03100).
* 5'-Phosphoribosylglycinamide <=> 5'-Phosphoribosyl-N-formylglycinamide. 10-Formyltetrahydrofolate + 5'-Phosphoribosylglycinamide <=> Tetrahydrofolate + 5'-Phosphoribosyl-N-formylglycinamide (R04325, EC 2.1.2.2). Catalysed by phosphoribosylglycinamide formyltransferase 1: FLP30_00990.
* 5'-Phosphoribosyl-N-formylglycinamide <=> 2-(Formamido)-N1-(5'-phosphoribosyl)acetamidine. ATP + 5'-Phosphoribosyl-N-formylglycinamide + L-Glutamine + H2O <=> ADP + Orthophosphate + 2-(Formamido)-N1-(5'-phosphoribosyl)acetamidine + L-Glutamate (R04463, EC 6.3.5.3). Catalysed by phosphoribosylformylglycinamidine synthase subunit PurS: purS (FLP30_11835); phosphoribosylformylglycinamidine synthase subunit PurQ / glutaminase: purQ; phosphoribosylformylglycinamidine synthase subunit PurL: purL (FLP30_11850).
* 5-Carboxyamino-1-(5-phospho-D-ribosyl)imidazole <=> 1-(5-Phospho-D-ribosyl)-5-amino-4-imidazolecarboxylate (R07405, EC 5.4.99.18). Catalysed by 5-(carboxyamino)imidazole ribonucleotide mutase: purE (FLP30_12575).
* 1-(5'-Phosphoribosyl)-5-amino-4-(N-succinocarboxamide)-imidazole <=> 1-(5'-Phosphoribosyl)-5-amino-4-imidazolecarboxamide. 1-(5'-Phosphoribosyl)-5-amino-4-(N-succinocarboxamide)-imidazole <=> Fumarate + 1-(5'-Phosphoribosyl)-5-amino-4-imidazolecarboxamide (R04559, EC 4.3.2.2). Catalysed by adenylosuccinate lyase: FLP30_11825.
* 1-(5'-Phosphoribosyl)-5-amino-4-imidazolecarboxamide <=> 1-(5'-Phosphoribosyl)-5-formamido-4-imidazolecarboxamide. 10-Formyltetrahydrofolate + 1-(5'-Phosphoribosyl)-5-amino-4-imidazolecarboxamide <=> Tetrahydrofolate + 1-(5'-Phosphoribosyl)-5-formamido-4-imidazolecarboxamide (R04560, EC 2.1.2.3). Catalysed by phosphoribosylaminoimidazolecarboxamide formyltransferase / IMP cyclohydrolase: purH.
* 2-Octaprenyl-3-methyl-5-hydroxy-6-methoxy-1,4-benzoquinone <=> Ubiquinone-8. 2-Octaprenyl-3-methyl-5-hydroxy-6-methoxy-1,4-benzoquinone + S-Adenosyl-L-methionine <=> Ubiquinone-8 + S-Adenosyl-L-homocysteine (R05614, EC 2.1.1.64). Catalysed by 2-polyprenyl-6-hydroxyphenyl methylase / 3-demethylubiquinone-9 3-methyltransferase: ubiG.
* Diplopterol <=> Squalene. Squalene + H2O <=> Diplopterol (R07323, EC 4.2.1.129). Catalysed by squalene-hopene/tetraprenyl-beta-curcumene cyclase: shc (FLP30_07000).
* meso-2,3-Butanediol <=> (R)-Acetoin. meso-2,3-Butanediol + NAD+ <=> (R)-Acetoin + NADH + H+ (R10505, EC 1.1.1.-). Catalysed by meso-butanediol dehydrogenase / (S,S)-butanediol dehydrogenase / diacetyl reductase: FLP30_04110.
* UDP-glucose <=> D-Glucose 1-phosphate. UTP + D-Glucose 1-phosphate <=> Diphosphate + UDP-glucose (R00289, EC 2.7.7.9). Catalysed by UTP--glucose-1-phosphate uridylyltransferase: galU (FLP30_12255).
* alpha,alpha'-Trehalose 6-phosphate <=> alpha,alpha-Trehalose. alpha,alpha'-Trehalose 6-phosphate + H2O <=> alpha,alpha-Trehalose + Orthophosphate (R02778, EC 3.1.3.12). Catalysed by trehalose 6-phosphate phosphatase: otsB (FLP30_07190).

[Other genes on the map]
* FLP30_08350: pyruvate, phosphate dikinase [K01006; EC 2.7.9.1]
* plsX (FLP30_10100): phosphate acyltransferase [K03621; EC 2.3.1.274]
* hemJ (FLP30_04880): protoporphyrinogen IX oxidase [K08973; EC 1.3.99.-]

[Modules complete in this genome]
* Valine/isoleucine biosynthesis, pyruvate => valine / 2-oxobutanoate => isoleucine (M00019)
* Cysteine biosynthesis, serine => cysteine (M00021)
* Shikimate pathway, phosphoenolpyruvate + erythrose-4P => chorismate (M00022)
* Tryptophan biosynthesis, chorismate => tryptophan (M00023)
* Leucine biosynthesis, 2-oxoisovalerate => 2-oxoisocaproate (M00432)
* dTDP-L-Rha biosynthesis, Glc-1P => dTDP-L-Rha (M00793)
